Fatty Acid Degradation in Fusobacterium nucleatum
Subsystem of 851.301 (emmamglass/Bacterial_Pathogens_GENRE_Database), a genome-scale metabolic model of Fusobacterium nucleatum. It holds 8 reactions and 8 genes.
The model file names no subsystems; reactions are grouped by the subsystem or pathway that their identifiers have in BiGG, VMH, KEGG or MetaCyc, so a group may be only a fragment of its pathway.
The model names genes by KEGG entries, such as fnu:FN1424. These are probably homologs, not this organism's own genes.

1. Butanoyl-CoA:oxygen 2-oxidoreductase (rxn31412_c), EC 1.3.3.6, 1.3.8.1, 1.3.99.-
   FAD + Butyryl-CoA ⇌ FADH2 + Crotonyl-CoA  (cytosol)
   Genes: fnu:FN1424 or fhw:RN87_07185 or fnu:FN1535 or psyt:DSAG12_01122

2. Probable Enoyl-Coa Hydratase/Isomerase (rxn34630_c), EC 4.2.1.-, 4.2.1.17, 4.2.1.55
   Crotonyl-CoA + H2O ⇌ (S)-3-Hydroxybutyryl-CoA  (cytosol)
   Genes: fhw:RN87_08040

3. primary_alcohol:NAD+ oxidoreductase (rxn05871_c), EC 1.1.1.1, 1.1.1.71
   1-Alcohol + NAD ⇌ NADH + H+ + RCHO  (cytosol)
   Genes: rpc:RPC_2974

4. Aldehyde:NAD+ oxidoreductase (rxn15053_c), EC 1.2.1.3, 1.2.1.5
   H2O + NAD + RCHO ⇌ Fatty acid + NADH + 2 H+  (cytosol)
   Genes: fhw:RN87_05310

5. Acetyl-Coa C-Acyltransferase, Putative / 3-Ketoacyl-Coa Thiolase, Putative (rxn31210_c), EC 2.3.1.9
   2 Acetyl-CoA ⇌ CoA + Acetoacetyl-CoA  (cytosol)
   Genes: fhw:RN87_05495

6. Lauroyl-CoA:(acceptor) 2,3-oxidoreductase (rxn31441_c), EC 1.3.3.6, 1.3.99.-, 1.3.99.13
   (2E)-Dodecenoyl-CoA + FADH2 → Lauroyl-CoA + FAD  (cytosol)
   Genes: psyt:DSAG12_01122

7. Octanoyl-CoA:oxygen 2-oxidoreductase (rxn31439_c), EC 1.3.3.6, 1.3.99.-, 1.3.99.13
   (2E)-Octenoyl-CoA + FADH2 → Octanoyl-CoA + FAD  (cytosol)
   Genes: psyt:DSAG12_01122

8. Decanoyl-CoA:(acceptor) 2,3-oxidoreductase (rxn31451_c), EC 1.3.3.6, 1.3.99.-, 1.3.99.13
   (2E)-Decenoyl-CoA + FADH2 → Decanoyl-CoA + FAD  (cytosol)
   Genes: psyt:DSAG12_01122